One subsystem of Path2Models BMID000000141117, a genome-scale metabolic model of Xanthomonas campestris pv. campestris (strain B100): 25 reactions and 16 genes.
The model assigns no subsystems; reactions are grouped by the KEGG pathway of their KEGG reaction, so a group may be only a fragment of its pathway. Arrows are two-way because the pipeline did not curate directions.

1. butanoyl-CoA:acetyl-CoA C-butanoyltransferase, EC 2.3.1.155, 2.3.1.16, 2.3.1.9
   CoA + 3-oxohexanoyl-CoA <-> acetyl-CoA(4-) + butanoyl-CoA  (intracellular)
   Genes: xccb100_0215 or xccb100_3005 or xccb100_2277
   KEGG R01177

2. Hexanoyl-CoA:acetyl-CoA C-acyltransferase, EC 2.3.1.155, 2.3.1.16, 2.3.1.9
   CoA + 3-oxooctanoyl-CoA <-> acetyl-CoA(4-) + hexanoyl-CoA  (intracellular)
   Genes: xccb100_2277
   KEGG R04747

3. Octanoyl-CoA:acetyl-CoA C-acyltransferase, EC 2.3.1.155, 2.3.1.16, 2.3.1.9
   CoA + 3-oxodecanoyl-CoA <-> acetyl-CoA(4-) + octanoyl-CoA(4-)  (intracellular)
   Genes: xccb100_2277
   KEGG R03778

4. Decanoyl-CoA:acetyl-CoA C-acyltransferase, EC 2.3.1.155, 2.3.1.16, 2.3.1.9
   CoA + 3-oxolauroyl-CoA <-> acetyl-CoA(4-) + decanoyl-CoA  (intracellular)
   Genes: xccb100_2277
   KEGG R04742

5. Lauroyl-CoA:acetyl-CoA C-acyltransferase, EC 2.3.1.155, 2.3.1.16, 2.3.1.9
   CoA + 3-oxotetradecanoyl-CoA <-> acetyl-CoA(4-) + lauroyl-CoA(4-)  (intracellular)
   Genes: xccb100_2277
   KEGG R03858

6. myristoyl-CoA:acetylCoA C-myristoyltransferase, EC 2.3.1.155, 2.3.1.16, 2.3.1.9
   CoA + 3-oxopalmitoyl-CoA(4-) <-> acetyl-CoA(4-) + myristoyl-CoA(4-)  (intracellular)
   Genes: xccb100_2277
   KEGG R03991

7. trans-Tetradec-2-enoyl-CoA reductase, EC 1.3.1.38, 1.3.1.8
   H(+) + NADPH + trans-tetradec-2-enoyl-CoA <-> myristoyl-CoA(4-) + NADP(+)  (intracellular)
   Genes: xccb100_1284
   KEGG R03989

8. hexadecanoyl-CoA:NADP+ trans-2-oxidoreductase, EC 1.3.1.38, 1.3.1.8
   H(+) + (E)-hexadec-2-enoyl-CoA + NADPH <-> NADP(+) + palmitoyl-CoA  (intracellular)
   Genes: xccb100_1284
   KEGG R01278

9. trans-Dodec-2-enoyl-CoA reductase, EC 1.3.1.38, 1.3.1.8
   H(+) + NADPH + trans-dodec-2-enoyl-CoA(4-) <-> lauroyl-CoA(4-) + NADP(+)  (intracellular)
   Genes: xccb100_1284
   KEGG R03856

10. trans-Dec-2-enoyl-CoA reductase, EC 1.3.1.38, 1.3.1.8
   H(+) + trans-dec-2-enoyl-CoA + NADPH <-> decanoyl-CoA + NADP(+)  (intracellular)
   Genes: xccb100_1284
   KEGG R04753

11. trans-Oct-2-enoyl-CoA reductase, EC 1.3.1.38, 1.3.1.8
   H(+) + NADPH + trans-oct-2-enoyl-CoA <-> octanoyl-CoA(4-) + NADP(+)  (intracellular)
   Genes: xccb100_1284
   KEGG R03776

12. trans-Hex-2-enoyl-CoA reductase, EC 1.3.1.38, 1.3.1.8
   H(+) + NADPH + trans-hex-2-enoyl-CoA <-> NADP(+) + hexanoyl-CoA  (intracellular)
   Genes: xccb100_1284
   KEGG R06985

13. Palmitoyl-CoA hydrolase, EC 3.1.2.2, 3.1.2.22
   H2O + palmitoyl-CoA <-> H(+) + palmitate + CoA  (intracellular)
   Genes: xccb100_3193 or xccb100_3574 or xccb100_2146 or MetaCyc_GHW4_4271_MONOMER
   KEGG R01274

14. (S)-hydroxyhexanoyl-CoA:NAD+ oxidoreductase, EC 1.1.1.211, 1.1.1.35
   H(+) + NADH(2-) + 3-oxohexanoyl-CoA <-> (S)-3-hydroxyhexanoyl-CoA + NAD(+)  (intracellular)
   Genes: xccb100_2278 or xccb100_3037
   KEGG R04748

15. (S)-Hydroxyhexanoyl-CoA hydro-lyase, EC 4.2.1.-, 4.2.1.17, 4.2.1.74
   H2O + trans-hex-2-enoyl-CoA <-> (S)-3-hydroxyhexanoyl-CoA  (intracellular)
   Genes: xccb100_3037
   KEGG R04749

16. (S)-hydroxyoctanoyl-CoA:NAD+ oxidoreductase, EC 1.1.1.211, 1.1.1.35
   H(+) + NADH(2-) + 3-oxooctanoyl-CoA <-> (S)-3-hydroxyoctanoyl-CoA + NAD(+)  (intracellular)
   Genes: xccb100_2278 or xccb100_3037
   KEGG R04745

17. (S)-Hydroxyoctanoyl-CoA hydro-lyase, EC 4.2.1.17, 4.2.1.74
   H2O + trans-oct-2-enoyl-CoA <-> (S)-3-hydroxyoctanoyl-CoA  (intracellular)
   Genes: xccb100_3037
   KEGG R04746

18. (S)-hydroxydecanoyl-CoA:NAD+ oxidoreductase, EC 1.1.1.211, 1.1.1.35
   H(+) + NADH(2-) + 3-oxodecanoyl-CoA <-> (S)-3-hydroxydecanoyl-CoA + NAD(+)  (intracellular)
   Genes: xccb100_2278 or xccb100_3037
   KEGG R04743

19. (S)-Hydroxydecanoyl-CoA hydro-lyase, EC 4.2.1.17, 4.2.1.74
   H2O + trans-dec-2-enoyl-CoA <-> (S)-3-hydroxydecanoyl-CoA  (intracellular)
   Genes: xccb100_3037 or MetaCyc_GHW4_2166_MONOMER or MetaCyc_GHW4_2190_MONOMER or MetaCyc_GHW4_2786_MONOMER or MetaCyc_GHW4_3104_MONOMER or MetaCyc_GHW4_3105_MONOMER or MetaCyc_GHW4_3625_MONOMER
   KEGG R04744

20. (S)-3-hydroxydodecanoyl-CoA:NAD+ oxidoreductase, EC 1.1.1.211, 1.1.1.35
   H(+) + NADH(2-) + 3-oxolauroyl-CoA <-> (S)-3-hydroxylauroyl-CoA + NAD(+)  (intracellular)
   Genes: xccb100_2278 or xccb100_3037
   KEGG R04741

21. (S)-3-Hydroxydodecanoyl-CoA hydro-lyase, EC 4.2.1.17, 4.2.1.74
   H2O + trans-dodec-2-enoyl-CoA(4-) <-> (S)-3-hydroxylauroyl-CoA  (intracellular)
   Genes: xccb100_3037
   KEGG R04170

22. (S)-3-Hydroxytetradecanoyl-CoA:NAD+ oxidoreductase, EC 1.1.1.211, 1.1.1.35
   H(+) + NADH(2-) + 3-oxotetradecanoyl-CoA <-> (S)-3-hydroxytetradecanoyl-CoA + NAD(+)  (intracellular)
   Genes: xccb100_2278 or xccb100_3037
   KEGG R04739

23. (S)-3-Hydroxytetradecanoyl-CoA hydro-lyase, EC 4.2.1.17, 4.2.1.74
   H2O + trans-tetradec-2-enoyl-CoA <-> (S)-3-hydroxytetradecanoyl-CoA  (intracellular)
   Genes: xccb100_3037
   KEGG R04740

24. (S)-3-Hydroxyhexadecanoyl-CoA:NAD+ oxidoreductase, EC 1.1.1.211, 1.1.1.35
   H(+) + NADH(2-) + 3-oxopalmitoyl-CoA(4-) <-> NAD(+) + (S)-3-hydroxypalmitoyl-CoA  (intracellular)
   Genes: xccb100_2278 or xccb100_3037
   KEGG R04737

25. (S)-3-Hydroxyhexadecanoyl-CoA hydro-lyase, EC 4.2.1.17, 4.2.1.74
   H2O + (E)-hexadec-2-enoyl-CoA <-> (S)-3-hydroxypalmitoyl-CoA  (intracellular)
   Genes: xccb100_3037
   KEGG R04738

Genes: xccb100_0215, xccb100_3005, xccb100_2277, xccb100_2278, xccb100_3037, MetaCyc_GHW4_2166_MONOMER, MetaCyc_GHW4_2190_MONOMER, MetaCyc_GHW4_2786_MONOMER, MetaCyc_GHW4_3104_MONOMER, MetaCyc_GHW4_3105_MONOMER, MetaCyc_GHW4_3625_MONOMER, xccb100_3193, xccb100_3574, xccb100_2146, MetaCyc_GHW4_4271_MONOMER, xccb100_1284

Subsystem: Fatty acid elongation